2-Oxocarboxylic acid metabolism in an organism or community that the file does not name
Subsystem of Model Exported from COBRA Toolbox (emilpaulitz/PCM), a genome-scale metabolic model of an organism or community that the file does not name. It holds 37 reactions and 26 genes.

1. ATP:L-aspartate 4-phosphotransferase, EC 2.7.2.4
   Adenosine 5-triphosphate + Aspartate => Adenosine 5-diphosphate + Aspartyl-4-phosphate  (chloroplast)
   Genes: ATN13_3G11080 or ATN13_4G26920 or ATN13_5G21110
   Rhea 23776, 23777; KEGG R00480; MetaNetX MNXR96085

2. ATP:N-acetyl-L-glutamate 5-phosphotransferase, EC 2.7.2.8
   Adenosine 5-triphosphate + H+, proton + N-Acetyl-L-glutamate <=> Adenosine 5-diphosphate + N-Acetyl-L-glutamate 5-phosphate  (chloroplast)
   Genes: ATN13_3G52980
   Rhea 14629, 14630; KEGG R02649; MetaNetX MNXR95256

3. N-acetyl-L-glutamate-5-semialdehyde:NADP+ 5-oxidoreductase (phosphrylating), EC 1.2.1.38
   NADP+ + Orthophosphate + H+, proton + N-Acetyl-L-glutamate 5-semialdehyde <=> NADPH + N-Acetyl-L-glutamate 5-phosphate  (chloroplast)
   Genes: ATN13_2G19860
   Rhea 21588, 21589; KEGG R03443; MetaNetX MNXR95530

4. L-Aspartate-4-semialdehyde:NADP+ oxidoreductase (phosphorylating), EC 1.2.1.11
   NADP+ + Orthophosphate + Aspartate 4-semialdehyde <=> NADPH + H+, proton + Aspartyl-4-phosphate  (chloroplast)
   Rhea 24284, 24285; KEGG R02291; MetaNetX MNXR96039

5. L-Isoleucine:2-oxoglutarate aminotransferase, EC 2.6.1.42
   alpha-Ketoglutarate, 2-Oxoglutarate + H+, proton + L-Isoleucine <=> Glutamate + (S)-3-Methyl-2-oxopentanoic acid  (chloroplast)
   Genes: ATN13_3G45390
   Rhea 24801, 24802; KEGG R02199; MetaNetX MNXR198610

6. L-Aspartate:2-oxoglutarate aminotransferase, EC 2.6.1.1
   alpha-Ketoglutarate, 2-Oxoglutarate + Aspartate <=> Glutamate + Oxaloacetate  (chloroplast)
   Genes: ATN13_2G22030 or ATN13_4G39090
   Rhea 21824, 21825; KEGG R00355; MetaNetX MNXR192556

7. L-Phenylalanine:2-oxoglutarate aminotransferase, EC 2.6.1.1, 2.6.1.9
   alpha-Ketoglutarate, 2-Oxoglutarate + Phenylalanine <=> Glutamate + Phenylpyruvate  (chloroplast)
   Genes: ATN13_2G22030 or ATN13_4G39090
   Rhea 25152, 25153; KEGG R00694; MetaNetX MNXR126234

8. L-Leucine:2-oxoglutarate aminotransferase, EC 2.6.1.42
   alpha-Ketoglutarate, 2-Oxoglutarate + L-Leucine <=> Glutamate + 4-Methyl-2-oxopentanoate  (chloroplast)
   Genes: ATN13_3G45390
   Rhea 18321, 18322; KEGG R01090; MetaNetX MNXR192685

9. L-Valine:2-oxoglutarate aminotransferase, EC 2.6.1.42
   alpha-Ketoglutarate, 2-Oxoglutarate + L-Valine <=> Glutamate + 3-Methyl-2-oxobutanoate  (chloroplast)
   Genes: ATN13_3G45390
   Rhea 24813, 24814; KEGG R01214; MetaNetX MNXR96230

10. N2-Acetyl-L-ornithine:L-glutamate N-acetyltransferase, EC 2.3.1.35
   Glutamate + H+, proton + N-Acetylornithine => L-Ornithine + N-Acetyl-L-glutamate  (chloroplast)
   Genes: ATN13_2G36480
   Rhea 15349, 15350; KEGG R02282; MetaNetX MNXR102221

11. acetyl-CoA:L-glutamate N-acetyltransferase, EC 2.3.1.1
   [FA0705] CoA 2:0 [Acetyl coenzyme A] + Glutamate + H+, proton <=> CoA + N-Acetyl-L-glutamate  (chloroplast)
   Genes: At2g22910 or At2g37500 or At4g37670
   Rhea 24292, 24293; KEGG R00259; MetaNetX MNXR190531

12. N2-Acetyl-L-ornithine:2-oxoglutarate aminotransferase, EC 2.6.1.11
   alpha-Ketoglutarate, 2-Oxoglutarate + H+, proton + N-Acetylornithine <=> Glutamate + N-Acetyl-L-glutamate 5-semialdehyde  (chloroplast)
   Genes: ATN13_1G72780
   Rhea 18049, 18050; KEGG R02283; MetaNetX MNXR95388

13. acetyl-CoA:3-methyl-2-oxobutanoate C-acetyltransferase (thioester-hydrolysing, carboxymethyl-forming);, EC 2.3.3.13
   H2O, water + [FA0705] CoA 2:0 [Acetyl coenzyme A] + 3-Methyl-2-oxobutanoate => CoA + H+, proton + alpha-Isopropylmalate  (chloroplast)
   Genes: ATN13_1G27240 or ATN13_1G66500 or ATN13_5G29900
   Rhea 21524, 21525; KEGG R01213; MetaNetX MNXR188277

14. 2-Isopropylmalate hydro-lyase, EC 4.2.1.33
   2 H+, proton + alpha-Isopropylmalate <=> H2O, water + 2-Isopropylmaleate  (chloroplast)
   Genes: ATN13_2G42200 and ATN13_4G20430
   Rhea 16293, 16294; KEGG R03968; MetaNetX MNXR195472

15. acetyl-CoA:oxaloacetate C-acetyltransferase (thioester-hydrolysing), EC 2.3.3.1, 2.3.3.3, 2.3.3.5, 2.3.3.16
   H2O, water + [FA0705] CoA 2:0 [Acetyl coenzyme A] + Oxaloacetate => CoA + H+, proton + Citrate  (chloroplast)
   Rhea 16845, 16846; KEGG R00351; MetaNetX MNXR190844

16. 3-Isopropylmalate hydro-lyase, EC 4.2.1.33
   2 H+, proton + (2R,3S)-3-Isopropylmalate <=> H2O, water + 2-Isopropylmaleate  (chloroplast)
   Genes: ATN13_2G42200 and ATN13_4G20430
   Rhea 10676, 10677; KEGG R04001; MetaNetX MNXR195474

17. citrate hydro-lyase (cis-aconitate-forming), EC 4.2.1.3
   Citrate <=> H2O, water + cis-Aconitate  (chloroplast)
   Genes: ATN13_2G13780
   Rhea 10228, 10229; KEGG R01325; MetaNetX MNXR154367

18. isocitrate hydro-lyase (cis-aconitate-forming), EC 4.2.1.3
   Isocitrate <=> H2O, water + cis-Aconitate  (chloroplast)
   Genes: ATN13_2G13780
   KEGG R01900; MetaNetX MNXR191427

19. (R)-2,3-Dihydroxy-3-methylbutanoate hydro-lyase, EC 4.2.1.9
   (R)-2,3-dihydroxy-3-methylbutanoate <=> H2O, water + 3-Methyl-2-oxobutanoate  (chloroplast)
   Genes: ATN13_3G33200
   Rhea 20936, 20937; KEGG R04441; MetaNetX MNXR97358

20. 2-methylmaleate hydratase;, EC 4.2.1.35
   H2O, water + 2-Methylmaleate => D-erythro-3-Methylmalate  (chloroplast)
   Rhea 42424, 42425; KEGG R03898; MetaNetX MNXR153206
   Note: Evidence and GPR from Uniprot or BRENDA

21. (2R,3S)-3-methylmalate:NAD+ oxidoreductase, EC 1.1.1.85
   NADH + CO2, carbon dioxide + 2 H+, proton + 2-Oxobutanoate <=> NAD+ + D-erythro-3-Methylmalate  (chloroplast)
   Genes: At1g31180 or At1g80560 or At5g14200
   Rhea 32715, 32716; KEGG R00994; MetaNetX MNXR106779

22. rxn05109, EC 2.3.3.21
   H2O, water + Pyruvate + [FA0705] CoA 2:0 [Acetyl coenzyme A] + H+, proton => CoA + (R)-2-Methylmalate  (chloroplast)
   Rhea 19045, 19046; KEGG R07399; MetaNetX MNXR149906
   Note: Evidence and GPR from Uniprot or BRENDA

23. (R)-2-methylmalate hydro-lyase (2-methylmaleate-forming), EC 4.2.1.35
   (R)-2-Methylmalate => H2O, water + 2-Methylmaleate  (chloroplast)
   Rhea 22332, 22333; KEGG R03896; MetaNetX MNXR148444
   Note: Evidence and GPR from Uniprot or BRENDA

24. N2-acetyl-L-ornithine amidohydrolase, EC 3.5.1.14, 3.5.1.16
   H2O, water + N-Acetylornithine => Acetate + L-Ornithine + H+, proton  (chloroplast)
   Rhea 15941, 15942; KEGG R00669; MetaNetX MNXR95377
   Note: Evidence and GPR from Uniprot or BRENDA

25. (2R,3S)-3-isopropylmalate:NAD+ oxidoreductase, EC 1.1.1.85
   NAD+ + H+, proton + (2R,3S)-3-Isopropylmalate => NADH + (2S)-2-Isopropyl-3-oxosuccinate  (chloroplast)
   Genes: ATN13_1G72740
   Rhea 10892, 10893; KEGG R04426; MetaNetX MNXR100878

26. 2-Oxo-4-methyl-3-carboxypentanoate decarboxylation, EC 1.1.1.85
   (2S)-2-Isopropyl-3-oxosuccinate => CO2, carbon dioxide + H+, proton + 4-Methyl-2-oxopentanoate  (chloroplast)
   Genes: ATN13_1G72740
   Rhea 25078, 25079; KEGG R01652; MetaNetX MNXR102180

27. (R)-2,3-Dihydroxy-3-methylbutanoate:NADP+ oxidoreductase (isomerizing), EC 1.1.1.86
   NADP+ + (R)-2,3-dihydroxy-3-methylbutanoate <=> NADPH + H+, proton + 3-Hydroxy-3-methyl-2-oxobutanoic acid  (chloroplast)
   Genes: ATN13_3G53950
   Rhea 31139, 31140; KEGG R04440; MetaNetX MNXR100904

28. (R)-2,3-Dihydroxy-3-methylpentanoate:NADP+ oxidoreductase (isomerizing), EC 1.1.1.86
   NADP+ + (R)-2,3-Dihydroxy-3-methylpentanoate <=> NADPH + H+, proton + (R)-3-Hydroxy-3-methyl-2-oxopentanoate  (chloroplast)
   Genes: ATN13_3G53950
   KEGG R05068; MetaNetX MNXR188296

29. pyruvate:2-oxobutanoate acetaldehydetransferase (decarboxylating), EC 2.2.1.6
   Pyruvate + 2 H+, proton + 2-Oxobutanoate => CO2, carbon dioxide + (S)-2-Aceto-2-hydroxybutanoate  (chloroplast)
   Genes: ATN13_3G44290
   Rhea 27654, 27655; KEGG R08648; MetaNetX MNXR151587

30. (S)-2-Aceto-2-hydroxybutanoate:NADP+ oxidoreductase (isomerizing), EC 1.1.1.86
   (S)-2-Aceto-2-hydroxybutanoate <=> (R)-3-Hydroxy-3-methyl-2-oxopentanoate  (chloroplast)
   Genes: ATN13_3G53950
   Rhea 25404, 25405; KEGG R05069; MetaNetX MNXR191966

31. Isocitrate:NADP+ oxidoreductase (decarboxylating), EC 1.1.1.42
   NADP+ + Isocitrate <=> NADPH + CO2, carbon dioxide + alpha-Ketoglutarate, 2-Oxoglutarate  (chloroplast)
   KEGG R00267; MetaNetX MNXR191121

32. 2-oxoglutarate:NAD+ 2-oxidoreductase (CoA-succinylating);, EC 1.2.1.105
   NAD+ + CoA + alpha-Ketoglutarate, 2-Oxoglutarate => NADH + CO2, carbon dioxide + Succinyl-CoA  (chloroplast)
   Rhea 27786, 27787; KEGG R08549; MetaNetX MNXR190634
   Note: Evidence and GPR from Uniprot or BRENDA

33. citrate hydroxymutase, EC 4.2.1.3
   Citrate <=> Isocitrate  (chloroplast)
   Genes: ATN13_2G13780
   KEGG R01324; MetaNetX MNXR191571

34. (2R,3S)-3-isopropylmalate hydro-lyase (2-isopropylmaleate-forming), EC 4.2.1.33
   (2R,3S)-3-Isopropylmalate <=> alpha-Isopropylmalate  (chloroplast)
   Genes: ATN13_2G42200 and ATN13_4G20430
   Rhea 32287, 32288; KEGG R10170; MetaNetX MNXR113536

35. (R)-2,3-Dihydroxy-3-methylpentanoate hydro-lyase, EC 4.2.1.9
   (R)-2,3-Dihydroxy-3-methylpentanoate => H2O, water + (S)-3-Methyl-2-oxopentanoic acid  (chloroplast)
   Genes: ATN13_3G33200
   Rhea 27694, 27695; KEGG R05070; MetaNetX MNXR198617

36. (2R,3S)-3-isopropylmalate:NAD+ oxidoreductase, EC 1.1.1.85
   NAD+ + (2R,3S)-3-Isopropylmalate => NADH + CO2, carbon dioxide + 4-Methyl-2-oxopentanoate  (chloroplast)
   Genes: ATN13_1G72740
   Rhea 32271, 32272; KEGG R10052; MetaNetX MNXR113436

37. pyruvate:NAD+ 2-oxidoreductase (CoA-acetylating);, EC 1.2.1.104
   NAD+ + CoA + Pyruvate => NADH + CO2, carbon dioxide + [FA0705] CoA 2:0 [Acetyl coenzyme A]  (chloroplast)
   Rhea 28042, 28043; KEGG R00209; MetaNetX MNXR188625
   Note: Imported from aragem model, gpr from Uniprot

Genes: ATN13_2G22030, ATN13_4G39090, ATN13_3G11080, ATN13_4G26920, ATN13_5G21110, ATN13_3G45390, ATN13_1G27240, ATN13_1G66500, ATN13_5G29900, ATN13_2G13780, ATN13_1G72740, ATN13_2G36480, ATN13_1G72780, ATN13_3G52980, ATN13_2G19860, ATN13_2G42200, ATN13_4G20430, ATN13_3G53950, ATN13_3G33200, ATN13_3G44290, At2g22910, At2g37500, At4g37670, At1g31180, At1g80560, At5g14200